Organism: Mus musculus
Category: Metabolite Pathway / Metabolic

Summary:
A triglyceride (TG, triacylglycerol, TAG, or triacylglyceride) is an ester derived from glycerol and three fatty acids. Triglycerides are the main constituents of body fat in humans and other animals, as well as vegetable fat. They are also present in the blood to enable the bidirectional transference of adipose fat and blood glucose from the liver, and are a major component of human skin oils. (Wikipedia) De novo biosynthesis of triglycerides is also known as the phosphatidic acid pathway, and it is mainly associated with the liver and adipose tissue. All membrane-localized enzymes are coloured dark green in the image. First, dihydroxyacetone phosphate (or glycerone phosphate) from glycolysis is used by the cytosolic enzyme glycerol-3-phosphate dehydrogenase [NAD(+)] to synthesize sn-glycerol 3-phosphate. Second, the mitochondrial outer membrane enzyme glycerol-3-phosphate acyltransferase esterifies an acyl-group to the sn-1 position of sn-glycerol 3-phosphate to form 1-acyl-sn-glycerol 3-phosphate (lysophosphatidic acid or LPA). The next three steps are localized to the endoplasmic reticulum membrane. The enzyme 1-acyl-sn-glycerol-3-phosphate acyltransferase converts LPA into phosphatidic acid (1,2-diacyl-sn-glycerol 3-phosphate) by esterifying an acyl-group to the sn-2 position of the glycerol backbone. Next, magnesium-dependent phosphatidate phosphatase catalyzes the conversion of phosphatidic acid into diacylglycerol. Last, the enzyme diacylglycerol O-acyltransferase synthesizes triacylglycerol from diacylglycerol and a fatty acyl-CoA.

Proteins:
Glycerol-3-phosphate dehydrogenase [NAD(+)], cytoplasmic (Gpd1, P13707); Glycerol-3-phosphate dehydrogenase [NAD(+)], cytoplasmic (Gpd1, Q5DTS5); Glycerol-3-phosphate acyltransferase; 1-acyl-sn-glycerol-3-phosphate acyltransferase

Genes in the diagram:
Gpam, Agpat1, Lpin1, Dgat1

Metabolites:
Coenzyme A; DG(22:0/15:0/0:0); Dihydroxyacetone phosphate; Docosanoyl-CoA; Glycerol 3-phosphate; Hydrogen Ion; Lauroyl-CoA; LysoPA(22:0/0:0); NAD; NADH; PA(22:0/15:0); Pentadecanoyl-CoA; Phosphate; TG(22:0/15:0/12:0); Water

Reactions among these elements:
1. Dihydroxyacetone phosphate + NADH => Glycerol 3-phosphate + NAD; catalyst: Glycerol-3-phosphate dehydrogenase [NAD(+)], cytoplasmic (Gpd1)
2. Docosanoyl-CoA + Glycerol 3-phosphate => Coenzyme A + LysoPA(22:0/0:0); catalyst: Glycerol-3-phosphate acyltransferase (Gpam)
3. LysoPA(22:0/0:0) + Pentadecanoyl-CoA => Coenzyme A + PA(22:0/15:0); catalyst: 1-Acyl-sn-glycerol-3-phosphate acyltransferase (Agpat2)
4. PA(22:0/15:0) + Water => DG(22:0/15:0/0:0) + Phosphate; catalyst: Phosphatidate phosphatase (Lpin1)
5. DG(22:0/15:0/0:0) + Lauroyl-CoA => TG(22:0/15:0/12:0) + Coenzyme A; catalyst: Diacylglycerol O-acyltransferase

References:
PMID 3027100, PMID 3755721, PMID 3015943, PMID 1721057, PMID 16682971, PMID 16141072, PMID 9299423, PMID 14656967, PMID 15367102, PMID 11792863, PMID 11138012, PMID 9789033

Pathway: De Novo Triacylglycerol Biosynthesis TG(22:0/15:0/12:0) (SMP0139287)